Path2Models BMID000000140566: Glycosphingolipid biosynthesis - globo series
Organism: Bos taurus
10 reactions and 15 genes.
The model assigns no subsystems; reactions are grouped by the KEGG pathway of their KEGG reaction, so a group may be only a fragment of its pathway. Arrows are two-way because the pipeline did not curate directions.

reaction | equation | compartment | EC | gene rule | PMID
MNXR16397_i | CMP-N-acetyl-beta-neuraminate + MNXM6481 <=> MNXM13384 + CMP | intracellular | 2.4.99.4 | ST3GAL1 or ST3GAL2 | -
MNXR59981_i | UDP + MNXM6481 <=> UDP-alpha-D-galactose + N-acetyl-beta-D-galactosaminyl-(1->3)-alpha-D-galactosyl-(1->4)-beta-D-galactosyl-(1->4)-beta-D-glucosyl-(1<->1)-ceramide | intracellular | - | B3GALT5 | -
alpha-N-Acetyl-D-galactosaminide N-acetylgalactosaminohydrolase | H2O + N-acetyl-alpha-D-galactosaminyl-(1->3)-N-acetyl-beta-D-galactosaminyl-(1->3)-alpha-D-galactosyl-(1->4)-beta-D-galactosyl-(1->4)-beta-D-glucosyl-(1<->1)-ceramide <=> N-acetyl-D-galactosamine + N-acetyl-beta-D-galactosaminyl-(1->3)-alpha-D-galactosyl-(1->4)-beta-D-galactosyl-(1->4)-beta-D-glucosyl-(1<->1)-ceramide | intracellular | 3.2.1.49 | NAGA | -
Trihexosylceramide N-acetylhexosaminohydrolase | H2O + N-acetyl-beta-D-galactosaminyl-(1->3)-alpha-D-galactosyl-(1->4)-beta-D-galactosyl-(1->4)-beta-D-glucosyl-(1<->1)-ceramide <=> N-acetyl-D-galactosamine + alpha-D-galactosyl-(1->4)-beta-D-galactosyl-(1->4)-D-glucosyl-(1<->1)-ceramide | intracellular | 3.2.1.52 | HEXA or HEXB or LOC786974 | -
UDP-galactose:lactosylceramide 4II-alpha-D-galactosyltransferase | lactosyl-N-acylsphingosine + UDP-alpha-D-galactose <=> H(+) + UDP + alpha-D-galactosyl-(1->4)-beta-D-galactosyl-(1->4)-D-glucosyl-(1<->1)-ceramide | intracellular | 2.4.1.228 | A4GALT | -
Trihexosylceramide galactohydrolase | lactosyl-N-acylsphingosine + D-galactopyranose <=> H2O + alpha-D-galactosyl-(1->4)-beta-D-galactosyl-(1->4)-D-glucosyl-(1<->1)-ceramide | intracellular | 3.2.1.22, 3.2.1.47 | GLA | -
UDP-N-Acetyl-D-galactosamine:D-galactosyl-1,4-D-galactosyl-1,4--D-glucosylceramide beta-N-acetyl-D-galactosaminyltransferase | H(+) + UDP + N-acetyl-beta-D-galactosaminyl-(1->3)-alpha-D-galactosyl-(1->4)-beta-D-galactosyl-(1->4)-beta-D-glucosyl-(1<->1)-ceramide <=> alpha-D-galactosyl-(1->4)-beta-D-galactosyl-(1->4)-D-glucosyl-(1<->1)-ceramide + UDP-N-acetyl-alpha-D-galactosamine | intracellular | 2.4.1.79 | B3GALNT1 | -
UDP-N-acetyl-D-galactosamine:N-acetyl-D-galactosaminyl-1,3-D-galactosyl-1,4-D-galactosyl-1,4-D-glucosylceramide alpha-N-acetylgalactosaminyltransferase | H(+) + UDP + N-acetyl-alpha-D-galactosaminyl-(1->3)-N-acetyl-beta-D-galactosaminyl-(1->3)-alpha-D-galactosyl-(1->4)-beta-D-galactosyl-(1->4)-beta-D-glucosyl-(1<->1)-ceramide <=> UDP-N-acetyl-alpha-D-galactosamine + N-acetyl-beta-D-galactosaminyl-(1->3)-alpha-D-galactosyl-(1->4)-beta-D-galactosyl-(1->4)-beta-D-glucosyl-(1<->1)-ceramide | intracellular | 2.4.1.88 | GBGT1 or GBGT1 | -
MNXR59957_i | GDP-beta-L-fucose(2-) + MNXM9311 <=> MNXM13375 + GDP(2-) | intracellular | 2.4.1.152 | FUT9 | -
galactoside 2-alpha-L-fucosyltransferase / xyloglucan alpha-(1,2)-fucosyltransferase (FUT1) (FT1) | GDP-beta-L-fucose(2-) + MNXM6481 <=> MNXM13344 + GDP(2-) | intracellular | 2.4.1.69 | FUT1 or FUT2 or FUT2B | -